Methionine and cysteine metabolism in an organism or community that the file does not name
Subsystem of BC07LN_41 (blhansen/GEM_method_review), a genome-scale metabolic model of an organism or community that the file does not name. It holds 4 reactions and 9 genes.
The model file names no subsystems; reactions are grouped by the subsystem or pathway that their identifiers have in BiGG, VMH, KEGG or MetaCyc, so a group may be only a fragment of its pathway.

- 3-mercaptolactic acid + NAD(1-) ⇌ proton + 3-mercaptopyruvate + NADH(2-) in the cytoplasm. 3-Mercaptolactate:NAD+ oxidoreductase, encoded by HGNC:21481 or HGNC:28335 or HGNC:30866 or (HGNC:6535 and HGNC:6541) or HGNC:6535 or HGNC:6541 or HGNC:6544.
- hydrosulfide + proton + L-serine → L-cysteine + water in the cytoplasm. L-Serine hydro-lyase (adding homocysteine) Glycine, serine and threonine metabolism EC:4.2.1.22, encoded by HGNC:1550.
- 2 L-cysteine + NADP(3-) ⇌ L-cystine + proton + NADPH(4-) in the cytoplasm. NADPH:CoA-glutathione oxidoreductase EC:1.8.1.9 (EC 1.8.1.10), encoded by HGNC:12437 or HGNC:18155.
- L-cysteine + 3 proton + sulfate ⇌ water + S-sulfo-L-cysteine in the cytoplasm. Formation of sulfocysteine, no gene assigned.

Genes: HGNC:21481, HGNC:28335, HGNC:30866, HGNC:6535, HGNC:6541, HGNC:6544, HGNC:12437, HGNC:18155, HGNC:1550